# beta-Lactam resistance - Thermosynechococcus sp. TA-1
KEGG pathway they01501
Organism: Thermosynechococcus sp. TA-1 (Prokaryotes > Bacteria > Cyanobacteriota > Thermosynechococcus)
Derived from the reference map by orthology, which does not show that the pathway is active here.
Only part of this genome's gene assignments is listed here.
Class: Human Diseases > Drug resistance: antimicrobial

The beta-lactam antibiotics are the most widely used group of antibiotics, which exert their effect by interfering with the structural crosslinking of peptidoglycans in bacterial cell walls. Over the past decades, a rapid increase in the number of beta-lactam-resistant clinical isolates is observed. Bacterial resistance to beta-lactam antibiotics can be achieved by any of the following strategies: producing inactivating enzymes called beta-lactamases, altering the beta-lactam targets of penicillin-binding proteins (PBPs), reducing transport of beta-lactams into the periplasmic space via changes in porins, and using the mechanisms for exclusion of beta-lactams by way of efflux pumps. Resistance may result from intrinsic properties of organisms, through gene mutations, and through plasmid- and transposon-specified genes.

Interactions and regulation (reference wiring, genes placed by orthology)
* JW907_07995 [penP] inhibits beta-Lactam antibiotics.
* beta-Lactam antibiotics inhibits mrdA and JW907_00815 [acrA].

Genes
* JW907_00815: efflux RND transporter periplasmic adaptor subunit [K03585]
* mrdA (JW907_03520): penicillin-binding protein 2 [K05515; EC 3.4.16.4]
* JW907_07995: serine hydrolase [K17836; EC 3.5.2.6]
